Biosynthesis of antibiotics in Saccharomyces cerevisiae S288C (part 2 of 3)
Subsystem of ecYeastGEM_Std (SysBioChalmers/workshops), a genome-scale metabolic model of Saccharomyces cerevisiae S288C. It holds 538 reactions and 219 genes.

204. phosphoglucosamine mutase (reversible) (No1)
   alpha-D-glucosamine 6-phosphate + 9.4482e-05 prot_P38628 -> alpha-D-glucosamine 1-phosphate  (cytoplasm)
   Genes: PCM1 [YEL058W]

205. phosphoglucosamine mutase (No1)
   alpha-D-glucosamine 1-phosphate + 9.4482e-05 prot_P38628 -> alpha-D-glucosamine 6-phosphate  (cytoplasm)
   Genes: PCM1 [YEL058W]

206. glutamine-fructose-6-phosphate transaminase (No2)
   pmet_r_0477 + 7.8247e-06 prot_P14742 -> alpha-D-glucosamine 6-phosphate + L-glutamate  (cytoplasm)
   Genes: GFA1 [YKL104C]

207. phosphofructokinase (arm)
   ATP + D-fructose 6-phosphate -> pmet_r_0886  (cytoplasm)
   Genes: PFK2 [YMR205C] or (PFK1 [YGR240C] and PFK2 [YMR205C])

208. phosphofructokinase (No1)
   pmet_r_0886 + 7.7809e-07 prot_P16862 -> ADP + D-fructose 1,6-bisphosphate + H+  (cytoplasm)
   Genes: PFK2 [YMR205C]

209. fructose-bisphosphatase (No1)
   D-fructose 1,6-bisphosphate + H2O + 3.9853e-06 prot_P09201 -> D-fructose 6-phosphate + phosphate  (cytoplasm)
   Genes: FBP1 [YLR377C]

210. glucose-6-phosphate isomerase (reversible) (No1)
   D-fructose 6-phosphate + 4.0552e-07 prot_P12709 -> D-glucose 6-phosphate  (cytoplasm)
   Genes: PGI1 [YBR196C]

211. glucose-6-phosphate isomerase (No1)
   D-glucose 6-phosphate + 4.0552e-07 prot_P12709 -> D-fructose 6-phosphate  (cytoplasm)
   Genes: PGI1 [YBR196C]

212. mannose-6-phosphate isomerase (reversible) (No1)
   D-fructose 6-phosphate + 1.9701e-06 prot_P29952 -> D-mannose 6-phosphate  (cytoplasm)
   Genes: PMI40 [YER003C]

213. mannose-6-phosphate isomerase (No1)
   D-mannose 6-phosphate + 1.3889e-05 prot_P29952 -> D-fructose 6-phosphate  (cytoplasm)
   Genes: PMI40 [YER003C]

214. transaldolase (reversible) (arm)
   D-erythrose 4-phosphate + D-fructose 6-phosphate -> pmet_r_1048_REV  (cytoplasm)
   Genes: NQM1 [YGR043C] or TAL1 [YLR354C]

215. transaldolase (reversible) (No1)
   1.213e-05 prot_P53228 + pmet_r_1048_REV -> glyceraldehyde 3-phosphate + sedoheptulose 7-phosphate  (cytoplasm)
   Genes: NQM1 [YGR043C]

216. fructose-bisphosphate aldolase (reversible) (No1)
   dihydroxyacetone phosphate + glyceraldehyde 3-phosphate + 8.547e-06 prot_P14540 -> D-fructose 1,6-bisphosphate  (cytoplasm)
   Genes: FBA1 [YKL060C]

217. fructose-bisphosphate aldolase (No1)
   D-fructose 1,6-bisphosphate + 8.547e-06 prot_P14540 -> dihydroxyacetone phosphate + glyceraldehyde 3-phosphate  (cytoplasm)
   Genes: FBA1 [YKL060C]

218. triose-phosphate isomerase (No1)
   dihydroxyacetone phosphate + 3.2067e-08 prot_P00942 -> glyceraldehyde 3-phosphate  (cytoplasm)
   Genes: TPI1 [YDR050C]

219. transketolase 1 (reversible) (arm)
   glyceraldehyde 3-phosphate + sedoheptulose 7-phosphate -> pmet_r_1049_REV  (cytoplasm)
   Genes: TKL2 [YBR117C] or TKL1 [YPR074C]

220. transketolase 1 (reversible) (No1)
   4.0258e-06 prot_P33315 + pmet_r_1049_REV -> D-xylulose 5-phosphate + ribose-5-phosphate  (cytoplasm)
   Genes: TKL2 [YBR117C]

221. transketolase 1 (arm)
   D-xylulose 5-phosphate + ribose-5-phosphate -> pmet_r_1049  (cytoplasm)
   Genes: TKL2 [YBR117C] or TKL1 [YPR074C]

222. transketolase 1 (No1)
   pmet_r_1049 + 4.0258e-06 prot_P33315 -> glyceraldehyde 3-phosphate + sedoheptulose 7-phosphate  (cytoplasm)
   Genes: TKL2 [YBR117C]

223. transketolase 2 (reversible) (arm)
   D-fructose 6-phosphate + glyceraldehyde 3-phosphate -> pmet_r_1050_REV  (cytoplasm)
   Genes: TKL2 [YBR117C] or TKL1 [YPR074C]

224. transketolase 2 (reversible) (No1)
   4.0258e-06 prot_P33315 + pmet_r_1050_REV -> D-erythrose 4-phosphate + D-xylulose 5-phosphate  (cytoplasm)
   Genes: TKL2 [YBR117C]

225. sedoheptulose 1,7-bisphosphate D-glyceraldehyde-3-phosphate-lyase (reversible) (No1)
   D-erythrose 4-phosphate + dihydroxyacetone phosphate -> sedoheptulose 1,7-bisphosphate  (cytoplasm)
   Genes: FBA1 [YKL060C]

226. sedoheptulose 1,7-bisphosphate D-glyceraldehyde-3-phosphate-lyase (No1)
   sedoheptulose 1,7-bisphosphate -> D-erythrose 4-phosphate + dihydroxyacetone phosphate  (cytoplasm)
   Genes: FBA1 [YKL060C]

227. D-fructose 1-phosphate D-glyceraldehyde-3-phosphate-lyase (reversible) (No1)
   D-glyceraldehyde + dihydroxyacetone phosphate -> D-fructose 1-phosphate  (cytoplasm)
   Genes: FBA1 [YKL060C]

228. D-fructose 1-phosphate D-glyceraldehyde-3-phosphate-lyase (No1)
   D-fructose 1-phosphate -> D-glyceraldehyde + dihydroxyacetone phosphate  (cytoplasm)
   Genes: FBA1 [YKL060C]

229. sedoheptulose bisphosphatase (No1)
   sedoheptulose 1,7-bisphosphate + 6.6138e-05 prot_P36136 -> phosphate + sedoheptulose 7-phosphate  (cytoplasm)
   Genes: SHB17 [YKR043C]

230. phosphofructokinase (s7p) (arm)
   ATP + sedoheptulose 7-phosphate -> pmet_r_0887  (cytoplasm)
   Genes: PFK2 [YMR205C] or (PFK1 [YGR240C] and PFK2 [YMR205C])

231. phosphofructokinase (s7p) (No1)
   7.7809e-07 prot_P16862 + pmet_r_0887 -> ADP + H+ + sedoheptulose 1,7-bisphosphate  (cytoplasm)
   Genes: PFK2 [YMR205C]

232. phosphofructokinase (s7p) (No2)
   4.3268e-07 prot_P16862 + 4.3268e-07 prot_P16861 + pmet_r_0887 -> ADP + H+ + sedoheptulose 1,7-bisphosphate  (cytoplasm)
   Genes: PFK1 [YGR240C] and PFK2 [YMR205C]

233. ribulose 5-phosphate 3-epimerase (reversible) (No1)
   D-xylulose 5-phosphate + 2.4474e-06 prot_P46969 -> D-ribulose 5-phosphate  (cytoplasm)
   Genes: RPE1 [YJL121C]

234. ribulose 5-phosphate 3-epimerase (No1)
   D-ribulose 5-phosphate + 2.4474e-06 prot_P46969 -> D-xylulose 5-phosphate  (cytoplasm)
   Genes: RPE1 [YJL121C]

235. transketolase 2 (reversible) (No2)
   4.0258e-06 prot_P23254 + pmet_r_1050_REV -> D-erythrose 4-phosphate + D-xylulose 5-phosphate  (cytoplasm)
   Genes: TKL1 [YPR074C]

236. triose-phosphate isomerase (reversible) (No1)
   glyceraldehyde 3-phosphate + 3.2067e-08 prot_P00942 -> dihydroxyacetone phosphate  (cytoplasm)
   Genes: TPI1 [YDR050C]

237. transketolase 1 (No2)
   pmet_r_1049 + 4.0258e-06 prot_P23254 -> glyceraldehyde 3-phosphate + sedoheptulose 7-phosphate  (cytoplasm)
   Genes: TKL1 [YPR074C]

238. phosphopentomutase (reversible) (arm)
   ribose-5-phosphate -> pmet_r_0907_REV  (cytoplasm)
   Genes: PGM1 [YKL127W] or PGM2 [YMR105C] or PRM15 [YMR278W]

239. phosphopentomutase (reversible) (No1)
   1.292e-06 prot_P33401 + pmet_r_0907_REV -> alpha-D-ribose 1-phosphate(2-)  (cytoplasm)
   Genes: PGM1 [YKL127W]

240. phosphopentomutase (arm)
   alpha-D-ribose 1-phosphate(2-) -> pmet_r_0907  (cytoplasm)
   Genes: PGM1 [YKL127W] or PGM2 [YMR105C] or PRM15 [YMR278W]

241. phosphopentomutase (No1)
   1.292e-06 prot_P33401 + pmet_r_0907 -> ribose-5-phosphate  (cytoplasm)
   Genes: PGM1 [YKL127W]

242. ribose-5-phosphate isomerase (reversible) (No1)
   ribose-5-phosphate + 2.8935e-05 prot_Q12189 -> D-ribulose 5-phosphate  (cytoplasm)
   Genes: RKI1 [YOR095C]

243. phosphopentomutase (No2)
   1.292e-06 prot_P37012 + pmet_r_0907 -> ribose-5-phosphate  (cytoplasm)
   Genes: PGM2 [YMR105C]

244. phosphopentomutase (No3)
   pmet_r_0907 + 1.6057e-06 prot_Q03262 -> ribose-5-phosphate  (cytoplasm)
   Genes: PRM15 [YMR278W]

245. phosphopentomutase (reversible) (No2)
   1.292e-06 prot_P37012 + pmet_r_0907_REV -> alpha-D-ribose 1-phosphate(2-)  (cytoplasm)
   Genes: PGM2 [YMR105C]

246. phosphopentomutase (reversible) (No3)
   1.6057e-06 prot_Q03262 + pmet_r_0907_REV -> alpha-D-ribose 1-phosphate(2-)  (cytoplasm)
   Genes: PRM15 [YMR278W]

247. transketolase 1 (reversible) (No2)
   4.0258e-06 prot_P23254 + pmet_r_1049_REV -> D-xylulose 5-phosphate + ribose-5-phosphate  (cytoplasm)
   Genes: TKL1 [YPR074C]

248. transaldolase (reversible) (No2)
   3.7037e-06 prot_P15019 + pmet_r_1048_REV -> glyceraldehyde 3-phosphate + sedoheptulose 7-phosphate  (cytoplasm)
   Genes: TAL1 [YLR354C]

249. phosphomannomutase (reversible) (No1)
   D-mannose 6-phosphate + 0.0003367 prot_P07283 -> D-mannose 1-phosphate  (cytoplasm)
   Genes: SEC53 [YFL045C]

250. phosphomannomutase (No1)
   D-mannose 1-phosphate + 6.3131e-05 prot_P07283 -> D-mannose 6-phosphate  (cytoplasm)
   Genes: SEC53 [YFL045C]

251. myo-inositol-1-phosphate synthase (No1)
   D-glucose 6-phosphate + 0.00092593 prot_P11986 -> 1D-myo-inositol 1-phosphate  (cytoplasm)
   Genes: INO1 [YJL153C]

252. phosphoglucomutase (arm)
   D-glucose 6-phosphate -> pmet_r_0888  (cytoplasm)
   Genes: PGM2 [YMR105C] or PGM1 [YKL127W]

253. phosphoglucomutase (No1)
   pmet_r_0888 + 1.292e-06 prot_P37012 -> D-glucose 1-phosphate  (cytoplasm)
   Genes: PGM2 [YMR105C]

254. UTP-glucose-1-phosphate uridylyltransferase (arm)
   D-glucose 1-phosphate + H+ + UTP -> pmet_r_1084  (cytoplasm)
   Genes: YHL012W or UGP1 [YKL035W]

255. UTP-glucose-1-phosphate uridylyltransferase (No1)
   pmet_r_1084 + 2.9728e-06 prot_P38709 -> diphosphate + UDP-D-glucose  (cytoplasm)
   Genes: YHL012W

256. UDPglucose 4-epimerase (No1)
   UDP-D-glucose + 6.8083e-06 prot_P04397 -> UDP-D-galactose  (cytoplasm)
   Genes: GAL10 [YBR019C]

257. UDPglucose 4-epimerase (reversible) (No1)
   UDP-D-galactose + 6.8083e-06 prot_P04397 -> UDP-D-glucose  (cytoplasm)
   Genes: GAL10 [YBR019C]

258. UTP-glucose-1-phosphate uridylyltransferase (reversible) (arm)
   diphosphate + UDP-D-glucose -> pmet_r_1084_REV  (cytoplasm)
   Genes: YHL012W or UGP1 [YKL035W]

259. UTP-glucose-1-phosphate uridylyltransferase (reversible) (No1)
   4.3745e-05 prot_P38709 + pmet_r_1084_REV -> D-glucose 1-phosphate + H+ + UTP  (cytoplasm)
   Genes: YHL012W

260. phosphoglucomutase (reversible) (arm)
   D-glucose 1-phosphate -> pmet_r_0888_REV  (cytoplasm)
   Genes: PGM2 [YMR105C] or PGM1 [YKL127W]

261. phosphoglucomutase (reversible) (No1)
   1.292e-06 prot_P37012 + pmet_r_0888_REV -> D-glucose 6-phosphate  (cytoplasm)
   Genes: PGM2 [YMR105C]

262. phosphoglucomutase (reversible) (No2)
   1.292e-06 prot_P33401 + pmet_r_0888_REV -> D-glucose 6-phosphate  (cytoplasm)
   Genes: PGM1 [YKL127W]

263. mevalonate kinase (UTP) (No1)
   (R)-mevalonate + UTP + 1.2684e-05 prot_P07277 -> (R)-5-phosphomevalonic acid + H+ + UDP  (cytoplasm)
   Genes: ERG12 [YMR208W]

264. UDP-N-acetylglucosamine diphosphorylase (No1)
   H+ + N-acetyl-alpha-D-glucosamine 1-phosphate + UTP + 7.8691e-05 prot_P43123 -> diphosphate + UDP-N-acetyl-alpha-D-glucosamine  (cytoplasm)
   Genes: QRI1 [YDL103C]

265. UDP-N-acetylglucosamine diphosphorylase (reversible) (No1)
   diphosphate + UDP-N-acetyl-alpha-D-glucosamine + 3.3069e-05 prot_P43123 -> H+ + N-acetyl-alpha-D-glucosamine 1-phosphate + UTP  (cytoplasm)
   Genes: QRI1 [YDL103C]

266. phosphoacetylglucosamine mutase (reversible) (No1)
   N-acetyl-alpha-D-glucosamine 1-phosphate + 9.4482e-05 prot_P38628 -> N-acetyl-D-glucosamine 6-phosphate  (cytoplasm)
   Genes: PCM1 [YEL058W]

267. phosphoacetylglucosamine mutase (No1)
   N-acetyl-D-glucosamine 6-phosphate + 9.4482e-05 prot_P38628 -> N-acetyl-alpha-D-glucosamine 1-phosphate  (cytoplasm)
   Genes: PCM1 [YEL058W]

268. UTP-glucose-1-phosphate uridylyltransferase (reversible) (No2)
   1.0288e-05 prot_P32861 + pmet_r_1084_REV -> D-glucose 1-phosphate + H+ + UTP  (cytoplasm)
   Genes: UGP1 [YKL035W]

269. UTP-glucose-1-phosphate uridylyltransferase (No2)
   pmet_r_1084 + 1.0288e-05 prot_P32861 -> diphosphate + UDP-D-glucose  (cytoplasm)
   Genes: UGP1 [YKL035W]

270. phosphoglucomutase (No2)
   pmet_r_0888 + 1.292e-06 prot_P33401 -> D-glucose 1-phosphate  (cytoplasm)
   Genes: PGM1 [YKL127W]

271. phosphofructokinase (No2)
   pmet_r_0886 + 4.3268e-07 prot_P16862 + 4.3268e-07 prot_P16861 -> ADP + D-fructose 1,6-bisphosphate + H+  (cytoplasm)
   Genes: PFK1 [YGR240C] and PFK2 [YMR205C]

272. transketolase 2 (No2)
   4.0258e-06 prot_P23254 + pmet_r_1050 -> D-fructose 6-phosphate + glyceraldehyde 3-phosphate  (cytoplasm)
   Genes: TKL1 [YPR074C]

273. transaldolase (No2)
   pmet_r_1048 + 7.8027e-06 prot_P15019 -> D-erythrose 4-phosphate + D-fructose 6-phosphate  (cytoplasm)
   Genes: TAL1 [YLR354C]

274. glyceraldehyde-3-phosphate dehydrogenase (reversible) (No2)
   9.57854e-06 prot_P00360 + pmet_r_0486_REV -> glyceraldehyde 3-phosphate + NAD + phosphate  (cytoplasm)
   Genes: TDH1 [YJL052W]

275. glyceraldehyde-3-phosphate dehydrogenase (reversible) (No3)
   1.66334e-05 prot_P00358 + pmet_r_0486_REV -> glyceraldehyde 3-phosphate + NAD + phosphate  (cytoplasm)
   Genes: TDH2 [YJR009C]

276. phosphoglycerate mutase (reversible) (No2)
   4.8225e-07 prot_P00950 + pmet_r_0893_REV -> 3-phosphonato-D-glycerate(3-)  (cytoplasm)
   Genes: GPM1 [YKL152C]

277. enolase (reversible) (No2)
   1.20773e-06 prot_P00924 + pmet_r_0366_REV -> 2-phospho-D-glyceric acid  (cytoplasm)
   Genes: ENO1 [YGR254W]

278. enolase (reversible) (No3)
   3.9124e-06 prot_P00925 + pmet_r_0366_REV -> 2-phospho-D-glyceric acid  (cytoplasm)
   Genes: ENO2 [YHR174W]

279. enolase (reversible) (No4)
   8.1531e-06 prot_P42222 + pmet_r_0366_REV -> 2-phospho-D-glyceric acid  (cytoplasm)
   Genes: ERR3 [YMR323W]

280. enolase (reversible) (No5)
   8.1531e-06 prot_P0CX10 + pmet_r_0366_REV -> 2-phospho-D-glyceric acid  (cytoplasm)
   Genes: ERR1 [YOR393W]

281. malate dehydrogenase, cytoplasmic (reversible) (No1)
   H+ + NADH + oxaloacetate + 3.2413e-08 prot_P22133 -> (S)-malate + NAD  (cytoplasm)
   Genes: MDH2 [YOL126C]

282. fumarase, cytoplasmic (reversible) (No1)
   (S)-malate + 2.6838e-07 prot_P08417 -> fumarate + H2O  (cytoplasm)
   Genes: FUM1 [YPL262W]

283. adenylosuccinate lyase (reversible) (No1)
   AMP + fumarate + 9.5785e-05 prot_Q05911 -> adenylo-succinate  (cytoplasm)
   Genes: ADE13 [YLR359W]

284. adenylosuccinate lyase (No1)
   adenylo-succinate + 3.7037e-05 prot_Q05911 -> AMP + fumarate  (cytoplasm)
   Genes: ADE13 [YLR359W]

285. argininosuccinate lyase (reversible) (No1)
   fumarate + L-arginine + 9.4805e-08 prot_P04076 -> (N(omega)-L-arginino)succinic acid  (cytoplasm)
   Genes: ARG4 [YHR018C]

286. argininosuccinate synthase (reversible) (No1)
   (N(omega)-L-arginino)succinic acid + AMP + diphosphate + H+ + 1.6101e-05 prot_P22768 -> ATP + L-aspartate + L-citrulline  (cytoplasm)
   Genes: ARG1 [YOL058W]

287. aspartate kinase (No1)
   ATP + L-aspartate + 1.2237e-06 prot_P10869 -> 4-phospho-L-aspartate + ADP  (cytoplasm)
   Genes: HOM3 [YER052C]

288. aspartate-semialdehyde dehydrogenase (No1)
   4-phospho-L-aspartate + H+ + NADPH + 1.4635e-06 prot_P13663 -> L-aspartate 4-semialdehyde + NADP(+) + phosphate  (cytoplasm)
   Genes: HOM2 [YDR158W]

289. homoserine dehydrogenase (NADH) (No1)
   H+ + L-aspartate 4-semialdehyde + NADH + 1.2302e-05 prot_P31116 -> L-homoserine + NAD  (cytoplasm)
   Genes: HOM6 [YJR139C]

290. homoserine O-trans-acetylase (No1)
   acetyl-CoA + L-homoserine + 2.8935e-05 prot_P08465 -> CoA + O-acetyl-L-homoserine  (cytoplasm)
   Genes: MET2 [YNL277W]

291. O-acetylhomoserine (thiol)-lyase (No1)
   methanethiol + O-acetyl-L-homoserine + 1.1574e-06 prot_P06106 -> acetate + H+ + L-methionine  (cytoplasm)
   Genes: MET17 [YLR303W]

292. O-acetylhomoserine (thiol)-lyase (No1)
   hydrogen sulfide + O-acetyl-L-homoserine + 2.3148e-05 prot_P06106 -> acetate + H+ + L-homocysteine  (cytoplasm)
   Genes: MET17 [YLR303W]

293. homoserine dehydrogenase (NADP) (No1)
   H+ + L-aspartate 4-semialdehyde + NADPH + 1.2302e-05 prot_P31116 -> L-homoserine + NADP(+)  (cytoplasm)
   Genes: HOM6 [YJR139C]

294. phosphoribosyl amino imidazolesuccinocarbozamide synthetase (No1)
   ATP + L-aspartate + phosphoribosyl-carboxy-aminoimidazole + 3.5879e-06 prot_P27616 -> 5'-phosphoribosyl-4-(N-succinocarboxamide)-5-aminoimidazole + ADP + H+ + phosphate  (cytoplasm)
   Genes: ADE1 [YAR015W]

295. adenylosuccinate lyase (AICAR) (No1)
   5'-phosphoribosyl-4-(N-succinocarboxamide)-5-aminoimidazole + 3.7037e-05 prot_Q05911 -> AICAR + fumarate  (cytoplasm)
   Genes: ADE13 [YLR359W]

296. arginase (No1)
   H2O + L-arginine + 0.0010288 prot_P00812 -> ornithine + urea  (cytoplasm)
   Genes: CAR1 [YPL111W]

297. ornithine carbamoyltransferase (No1)
   carbamoyl phosphate + ornithine + 3.3875e-06 prot_P05150 -> H+ + L-citrulline + phosphate  (cytoplasm)
   Genes: ARG3 [YJL088W]

298. ornithine decarboxylase (No1)
   H+ + ornithine + 6.6138e-05 prot_P08432 -> CO2 + putrescine  (cytoplasm)
   Genes: SPE1 [YKL184W]

299. aldehyde dehydrogenase (2-methylbutanol, NADP) (No2)
   2.3641e-06 prot_Q12458 + pmet_r_0168 -> 2-methylbutanol + NADP(+)  (cytoplasm)
   Genes: YPR1 [YDR368W]

300. aldehyde dehydrogenase (2-methylbutanol, NADP) (No3)
   pmet_r_0168 + 3.0864e-07 prot_Q04894 -> 2-methylbutanol + NADP(+)  (cytoplasm)
   Genes: ADH6 [YMR318C]

301. 3-methyl-2-oxopentanoate decarboxylase (No2)
   4.4803e-06 prot_P26263 + pmet_r_0064 -> 2-methylbutanal + CO2  (cytoplasm)
   Genes: PDC6 [YGR087C]

302. 3-methyl-2-oxopentanoate decarboxylase (No3)
   4.4803e-06 prot_P06169 + pmet_r_0064 -> 2-methylbutanal + CO2  (cytoplasm)
   Genes: PDC1 [YLR044C]

303. 3-methyl-2-oxopentanoate decarboxylase (No4)
   4.4803e-06 prot_P16467 + pmet_r_0064 -> 2-methylbutanal + CO2  (cytoplasm)
   Genes: PDC5 [YLR134W]

304. L-aminoadipate-semialdehyde dehydrogenase (NADPH) (No1)
   ATP + H+ + L-2-aminoadipate + NADPH + 6.6613e-06 prot_P07702 + 6.6613e-06 prot_P50113 -> AMP + diphosphate + L-allysine + NADP(+)  (cytoplasm)
   Genes: LYS2 [YBR115C] and LYS5 [YGL154C]

305. 2-aminoadipate transaminase (No2)
   pmet_r_0018 + 2.3148e-07 prot_P53090 -> 2-oxoglutarate + L-2-aminoadipate  (cytoplasm)
   Genes: ARO8 [YGL202W]

306. 2-aminoadipate transaminase (No3)
   pmet_r_0018 + 1.8038e-07 prot_P47039 -> 2-oxoglutarate + L-2-aminoadipate  (cytoplasm)
   Genes: BNA3 [YJL060W]

307. phosphoserine phosphatase (L-serine) (No1)
   3-phospho-serine + H2O + 3.4549e-07 prot_P42941 -> L-serine + phosphate  (cytoplasm)
   Genes: SER2 [YGR208W]

308. phosphoglycerate dehydrogenase (No2)
   pmet_r_0891 + 8.9318e-07 prot_P40510 -> 3-phospho-hydroxypyruvate + H+ + NADH  (cytoplasm)
   Genes: SER33 [YIL074C]

309. glyceraldehyde-3-phosphate dehydrogenase (No2)
   pmet_r_0486 + 9.57854e-06 prot_P00360 -> 1,3-bisphospho-D-glycerate + H+ + NADH  (cytoplasm)
   Genes: TDH1 [YJL052W]

310. glyceraldehyde-3-phosphate dehydrogenase (No3)
   pmet_r_0486 + 1.66334e-05 prot_P00358 -> 1,3-bisphospho-D-glycerate + H+ + NADH  (cytoplasm)
   Genes: TDH2 [YJR009C]

311. phosphoribosylpyrophosphate amidotransferase (No1)
   H2O + L-glutamine + PRPP + 4.99481e-06 prot_P04046 -> 5-phosphoribosylamine + diphosphate + L-glutamate  (cytoplasm)
   Genes: ADE4 [YMR300C]

312. phosphoribosylpyrophosphate synthetase (No2)
   pmet_r_0916 + 0.00042088 prot_P32895 + 0.00042088 prot_P38689 -> AMP + H+ + PRPP  (cytoplasm)
   Genes: PRS1 [YKL181W] and PRS3 [YHL011C]

313. phosphoribosylpyrophosphate synthetase (No3)
   pmet_r_0916 + 0.00042088 prot_P32895 + 0.00042088 prot_P38063 -> AMP + H+ + PRPP  (cytoplasm)
   Genes: PRS1 [YKL181W] and PRS4 [YBL068W]

314. phosphoribosylpyrophosphate synthetase (No4)
   pmet_r_0916 + 0.00042088 prot_P38620 + 0.00042088 prot_Q12265 -> AMP + H+ + PRPP  (cytoplasm)
   Genes: PRS2 [YER099C] and PRS5 [YOL061W]

315. phosphoribosylpyrophosphate synthetase (No5)
   pmet_r_0916 + 0.00042088 prot_P38063 + 0.00042088 prot_Q12265 -> AMP + H+ + PRPP  (cytoplasm)
   Genes: PRS4 [YBL068W] and PRS5 [YOL061W]

316. phosphogluconate dehydrogenase (No2)
   pmet_r_0889 + 7.6313e-06 prot_P38720 -> CO2 + D-ribulose 5-phosphate + NADPH  (cytoplasm)
   Genes: GND1 [YHR183W]

317. 6-phosphogluconolactonase (No2)
   pmet_r_0091 + 2.7778e-05 prot_P38858 -> 6-phospho-D-gluconate + H+  (cytoplasm)
   Genes: SOL3 [YHR163W]

318. S-adenosyl-methionine delta-24-sterol-c-methyltransferase (No1)
   S-adenosyl-L-methionine + zymosterol + 0.025253 prot_P25087 -> fecosterol + H+ + S-adenosyl-L-homocysteine  (cytoplasm)
   Genes: ERG6 [YML008C]

319. C-8 sterol isomerase (No1)
   fecosterol + 1.6633e-08 prot_P32352 -> episterol  (cytoplasm)
   Genes: ERG2 [YMR202W]

320. C-5 sterol desaturase (No1)
   episterol + H+ + NADPH + oxygen + 0.018519 prot_P32353 -> ergosta-5,7,24(28)-trien-3beta-ol + 2 H2O + NADP(+)  (cytoplasm)
   Genes: ERG3 [YLR056W]

321. C-22 sterol desaturase (NADP) (No1)
   ergosta-5,7,24(28)-trien-3beta-ol + H+ + NADPH + oxygen + 0.018519 prot_P54781 -> ergosta-5,7,22,24(28)-tetraen-3beta-ol + 2 H2O + NADP(+)  (cytoplasm)
   Genes: ERG5 [YMR015C]

322. isopentenyl-diphosphate D-isomerase (No1)
   isopentenyl diphosphate + 9.2902e-09 prot_P15496 -> prenyl diphosphate(3-)  (cytoplasm)
   Genes: IDI1 [YPL117C]

323. isopentenyl-diphosphate D-isomerase (reversible) (No1)
   prenyl diphosphate(3-) + 0.0045849 prot_P15496 -> isopentenyl diphosphate  (cytoplasm)
   Genes: IDI1 [YPL117C]

324. mevalonate kinase (ctp) (No1)
   (R)-mevalonate + CTP + 1.2684e-05 prot_P07277 -> (R)-5-phosphomevalonic acid + CDP + H+  (cytoplasm)
   Genes: ERG12 [YMR208W]

325. nucleoside diphosphate kinase (No1)
   ATP + CDP + 1.0522e-06 prot_P36010 -> ADP + CTP  (cytoplasm)
   Genes: YNK1 [YKL067W]

326. mevalonate kinase (gtp) (No1)
   (R)-mevalonate + GTP + 1.2684e-05 prot_P07277 -> (R)-5-phosphomevalonic acid + GDP + H+  (cytoplasm)
   Genes: ERG12 [YMR208W]

327. hydroxymethylglutaryl CoA reductase (No2)
   pmet_r_0558 + 6.00603e-06 prot_P12683 -> (R)-mevalonate + CoA + 2 NADP(+)  (cytoplasm)
   Genes: HMG1 [YML075C]

328. acetyl-CoA C-acetyltransferase (reversible) (No1)
   acetoacetyl-CoA + CoA + 5.5556e-11 prot_P41338 -> 2 acetyl-CoA  (cytoplasm)
   Genes: ERG10 [YPL028W]

329. acetyl-CoA synthetase (No2)
   pmet_r_0112 + 4.4516e-06 prot_P52910 -> acetyl-CoA + AMP + diphosphate  (cytoplasm)
   Genes: ACS2 [YLR153C]

330. aldehyde dehydrogenase (isoamyl alcohol, NADP) (No2)
   3.0864e-07 prot_Q04894 + pmet_r_0181 -> isoamylol + NADP(+)  (cytoplasm)
   Genes: ADH6 [YMR318C]

331. 2-oxo-4-methyl-3-carboxypentanoate decarboxylation (No1)
   (2S)-2-isopropyl-3-oxosuccinate [mitochondrion] + H+ [mitochondrion] + 2.2474e-07 prot_P38891 [cytoplasm] -> 4-methyl-2-oxopentanoate [mitochondrion] + CO2 [mitochondrion]
   Genes: BAT1 [YHR208W]

332. leucine transaminase (reversible) (No1)
   4-methyl-2-oxopentanoate [mitochondrion] + L-glutamate [mitochondrion] + 2.584e-07 prot_P38891 [cytoplasm] -> 2-oxoglutarate [mitochondrion] + L-leucine [mitochondrion]
   Genes: BAT1 [YHR208W]

333. isoleucine transaminase (No1)
   2-oxoglutarate [mitochondrion] + L-isoleucine [mitochondrion] + 2.584e-07 prot_P38891 [cytoplasm] -> (S)-3-methyl-2-oxopentanoate [mitochondrion] + L-glutamate [mitochondrion]
   Genes: BAT1 [YHR208W]

334. isoleucine transaminase (reversible) (No1)
   (S)-3-methyl-2-oxopentanoate [mitochondrion] + L-glutamate [mitochondrion] + 2.584e-07 prot_P38891 [cytoplasm] -> 2-oxoglutarate [mitochondrion] + L-isoleucine [mitochondrion]
   Genes: BAT1 [YHR208W]

335. L-erythro-4-hydroxyglutamate:2-oxoglutarate aminotransferase (No1)
   2-oxoglutarate [mitochondrion] + erythro-4-hydroxy-L-glutamic acid [mitochondrion] + 8.6266e-07 prot_Q01802 [cytoplasm] -> 4-hydroxy-2-oxoglutarate [mitochondrion] + L-glutamate [mitochondrion]
   Genes: AAT1 [YKL106W]

336. acteylornithine transaminase (No1)
   2-acetamido-5-oxopentanoate [mitochondrion] + L-glutamate [mitochondrion] + 0.00017921 prot_P18544 [cytoplasm] -> 2-oxoglutarate [mitochondrion] + N(2)-acetyl-L-ornithine [mitochondrion]
   Genes: ARG8 [YOL140W]

337. leucine transaminase (No1)
   2-oxoglutarate [mitochondrion] + L-leucine [mitochondrion] + 3.0933e-07 prot_P38891 [cytoplasm] -> 4-methyl-2-oxopentanoate [mitochondrion] + L-glutamate [mitochondrion]
   Genes: BAT1 [YHR208W]

338. aspartate transaminase (No1)
   L-glutamate [mitochondrion] + oxaloacetate [mitochondrion] + 4.8393e-07 prot_Q01802 [cytoplasm] -> 2-oxoglutarate [mitochondrion] + L-aspartate [mitochondrion]
   Genes: AAT1 [YKL106W]

339. oxoglutarate dehydrogenase (lipoamide) (No1)
   2-oxoglutarate [mitochondrion] + H+ [mitochondrion] + lipoamide [mitochondrion] + 9.992e-06 prot_P09624 [cytoplasm] + 9.992e-06 prot_P19262 [cytoplasm] + 9.992e-06 prot_P20967 [cytoplasm] -> CO2 [mitochondrion] + S(8)-succinyldihydrolipoamide [mitochondrion]
   Genes: KGD2 [YDR148C] and LPD1 [YFL018C] and KGD1 [YIL125W]

340. oxoglutarate dehydrogenase (dihydrolipoamide S-succinyltransferase) (No1)
   CoA [mitochondrion] + S(8)-succinyldihydrolipoamide [mitochondrion] + 9.992e-06 prot_P09624 [cytoplasm] + 9.992e-06 prot_P19262 [cytoplasm] + 9.992e-06 prot_P20967 [cytoplasm] -> dihydrolipoamide [mitochondrion] + succinyl-CoA [mitochondrion]
   Genes: KGD2 [YDR148C] and LPD1 [YFL018C] and KGD1 [YIL125W]

341. glycine-cleavage complex (lipoamide) (arm)
   dihydrolipoamide + NAD -> pmet_r_0505  (mitochondrion)
   Genes: (GCV3 [YAL044C] and GCV1 [YDR019C] and LPD1 [YFL018C] and GCV2 [YMR189W]) or (KGD2 [YDR148C] and LPD1 [YFL018C] and KGD1 [YIL125W])

342. glycine-cleavage complex (lipoamide) (No1)
   3.0899e-07 prot_P09624 [cytoplasm] + 3.0899e-07 prot_P39726 [cytoplasm] + 3.0899e-07 prot_P48015 [cytoplasm] + 3.0899e-07 prot_P49095 [cytoplasm] + pmet_r_0505 [mitochondrion] -> H+ [mitochondrion] + lipoamide [mitochondrion] + NADH [mitochondrion]
   Genes: GCV3 [YAL044C] and GCV1 [YDR019C] and LPD1 [YFL018C] and GCV2 [YMR189W]

343. glycine-cleavage complex (lipoamide) (No1)
   H+ [mitochondrion] + L-glycine [mitochondrion] + lipoamide [mitochondrion] + 4.2801e-07 prot_P09624 [cytoplasm] + 4.2801e-07 prot_P39726 [cytoplasm] + 4.2801e-07 prot_P48015 [cytoplasm] + 4.2801e-07 prot_P49095 [cytoplasm] -> CO2 [mitochondrion] + S(8)-aminomethyldihydrolipoamide [mitochondrion]
   Genes: GCV3 [YAL044C] and GCV1 [YDR019C] and LPD1 [YFL018C] and GCV2 [YMR189W]

344. glycine-cleavage system (lipoamide) (No1)
   S(8)-aminomethyldihydrolipoamide [mitochondrion] + THF [mitochondrion] + 1.6898e-07 prot_P09624 [cytoplasm] + 1.6898e-07 prot_P39726 [cytoplasm] + 1.6898e-07 prot_P48015 [cytoplasm] + 1.6898e-07 prot_P49095 [cytoplasm] -> 5,10-methylenetetrahydrofolate [mitochondrion] + ammonium [mitochondrion] + dihydrolipoamide [mitochondrion]
   Genes: GCV3 [YAL044C] and GCV1 [YDR019C] and LPD1 [YFL018C] and GCV2 [YMR189W]

345. glycine hydroxymethyltransferase (reversible) (No1)
   5,10-methylenetetrahydrofolate [mitochondrion] + H2O [mitochondrion] + L-glycine [mitochondrion] + 1.7581e-05 prot_P37292 [cytoplasm] -> L-serine [mitochondrion] + THF [mitochondrion]
   Genes: SHM1 [YBR263W]

346. glycine hydroxymethyltransferase (No1)
   L-serine [mitochondrion] + THF [mitochondrion] + 1.8519e-05 prot_P37292 [cytoplasm] -> 5,10-methylenetetrahydrofolate [mitochondrion] + H2O [mitochondrion] + L-glycine [mitochondrion]
   Genes: SHM1 [YBR263W]

347. glycine cleavage system (No1)
   L-glycine [mitochondrion] + NAD [mitochondrion] + THF [mitochondrion] + 1.6898e-07 prot_P09624 [cytoplasm] + 1.6898e-07 prot_P39726 [cytoplasm] + 1.6898e-07 prot_P48015 [cytoplasm] + 1.6898e-07 prot_P49095 [cytoplasm] -> 5,10-methylenetetrahydrofolate [mitochondrion] + ammonium [mitochondrion] + CO2 [mitochondrion] + NADH [mitochondrion]
   Genes: GCV3 [YAL044C] and GCV1 [YDR019C] and LPD1 [YFL018C] and GCV2 [YMR189W]

348. glycine-cleavage complex (lipoylprotein) (No1)
   H+ [mitochondrion] + L-glycine [mitochondrion] + lipoylprotein [mitochondrion] + 1.6898e-07 prot_P09624 [cytoplasm] + 1.6898e-07 prot_P39726 [cytoplasm] + 1.6898e-07 prot_P48015 [cytoplasm] + 1.6898e-07 prot_P49095 [cytoplasm] -> CO2 [mitochondrion] + S(8)-aminomethyldihydrolipoylprotein [mitochondrion]
   Genes: GCV3 [YAL044C] and GCV1 [YDR019C] and LPD1 [YFL018C] and GCV2 [YMR189W]

349. glycine-cleavage complex (lipoylprotein) (No1)
   S(8)-aminomethyldihydrolipoylprotein [mitochondrion] + THF [mitochondrion] + 1.6898e-07 prot_P09624 [cytoplasm] + 1.6898e-07 prot_P39726 [cytoplasm] + 1.6898e-07 prot_P48015 [cytoplasm] + 1.6898e-07 prot_P49095 [cytoplasm] -> 5,10-methylenetetrahydrofolate [mitochondrion] + ammonium [mitochondrion] + dihydrolipoylprotein [mitochondrion]
   Genes: GCV3 [YAL044C] and GCV1 [YDR019C] and LPD1 [YFL018C] and GCV2 [YMR189W]

350. glycine-cleavage complex (lipoylprotein) (No1)
   dihydrolipoylprotein [mitochondrion] + NAD [mitochondrion] + 1.6898e-07 prot_P09624 [cytoplasm] + 1.6898e-07 prot_P39726 [cytoplasm] + 1.6898e-07 prot_P48015 [cytoplasm] + 1.6898e-07 prot_P49095 [cytoplasm] -> H+ [mitochondrion] + lipoylprotein [mitochondrion] + NADH [mitochondrion]
   Genes: GCV3 [YAL044C] and GCV1 [YDR019C] and LPD1 [YFL018C] and GCV2 [YMR189W]

351. glycine-cleavage complex (lipoamide) (No2)
   9.992e-06 prot_P09624 [cytoplasm] + pmet_r_0505 [mitochondrion] + 9.992e-06 prot_P19262 [cytoplasm] + 9.992e-06 prot_P20967 [cytoplasm] -> H+ [mitochondrion] + lipoamide [mitochondrion] + NADH [mitochondrion]
   Genes: KGD2 [YDR148C] and LPD1 [YFL018C] and KGD1 [YIL125W]

352. succinate-CoA ligase (ADP-forming) (No1)
   ADP [mitochondrion] + phosphate [mitochondrion] + succinyl-CoA [mitochondrion] + 1.382e-06 prot_P53312 [cytoplasm] + 1.382e-06 prot_P53598 [cytoplasm] -> ATP [mitochondrion] + CoA [mitochondrion] + succinate [mitochondrion]
   Genes: LSC2 [YGR244C] and LSC1 [YOR142W]

353. succinate dehydrogenase (ubiquinone-6) (arm)
   succinate + ubiquinone-6 -> pmet_r_1021  (mitochondrion)
   Genes: (SDH4 [YDR178W] and SDH9 [YJL045W] and SDH3 [YKL141W] and SDH2 [YLL041C]) or (SDH4 [YDR178W] and SDH3 [YKL141W] and SDH1 [YKL148C] and SDH2 [YLL041C]) or (SHH4 [YLR164W] and SDH9 [YJL045W] and SDH3 [YKL141W] and SDH2 [YLL041C])

354. succinate dehydrogenase (ubiquinone-6) (No1)
   pmet_r_1021 [mitochondrion] + 1.6633e-06 prot_P21801 [cytoplasm] + 1.6633e-06 prot_P33421 [cytoplasm] + 1.6633e-06 prot_P37298 [cytoplasm] + 1.6633e-06 prot_P47052 [cytoplasm] -> fumarate [mitochondrion] + ubiquinol-6 [mitochondrion]
   Genes: SDH4 [YDR178W] and SDH9 [YJL045W] and SDH3 [YKL141W] and SDH2 [YLL041C]

355. fumarase (No1)
   fumarate [mitochondrion] + H2O [mitochondrion] + 2.6838e-07 prot_P08417 [cytoplasm] -> (S)-malate [mitochondrion]
   Genes: FUM1 [YPL262W]

356. malate dehydrogenase (No1)
   (S)-malate [mitochondrion] + NAD [mitochondrion] + 1.4589e-06 prot_P17505 [cytoplasm] -> H+ [mitochondrion] + NADH [mitochondrion] + oxaloacetate [mitochondrion]
   Genes: MDH1 [YKL085W]

357. 2-methylcitrate synthase (No1)
   H2O [mitochondrion] + oxaloacetate [mitochondrion] + propionyl-CoA [mitochondrion] + 1.9659e-06 prot_P43635 [cytoplasm] -> 2-methylcitrate [mitochondrion] + CoA [mitochondrion] + H+ [mitochondrion]
   Genes: CIT3 [YPR001W]

358. citrate synthase (arm)
   acetyl-CoA + H2O + oxaloacetate -> pmet_r_0300  (mitochondrion)
   Genes: CIT1 [YNR001C] or CIT3 [YPR001W]

359. citrate synthase (No1)
   pmet_r_0300 [mitochondrion] + 1.9659e-06 prot_P00890 [cytoplasm] -> citrate [mitochondrion] + CoA [mitochondrion] + H+ [mitochondrion]
   Genes: CIT1 [YNR001C]

360. citrate to cis-aconitate(3-) (No1)
   citrate [mitochondrion] + 1.9384e-06 prot_P19414 [cytoplasm] -> cis-aconitate [mitochondrion] + H2O [mitochondrion]
   Genes: ACO1 [YLR304C]

361. cis-aconitate(3-) to isocitrate (No1)
   cis-aconitate [mitochondrion] + H2O [mitochondrion] + 1.9384e-06 prot_P19414 [cytoplasm] -> isocitrate [mitochondrion]
   Genes: ACO1 [YLR304C]

362. isocitrate dehydrogenase (NAD+) (No1)
   isocitrate [mitochondrion] + NAD [mitochondrion] + 9.2593e-06 prot_P28241 [cytoplasm] + 9.2593e-06 prot_P28834 [cytoplasm] -> 2-oxoglutarate [mitochondrion] + CO2 [mitochondrion] + NADH [mitochondrion]
   Genes: IDH1 [YNL037C] and IDH2 [YOR136W]

363. valine transaminase, mitochondiral (No1)
   2-oxoglutarate [mitochondrion] + L-valine [mitochondrion] + 2.2474e-07 prot_P38891 [cytoplasm] -> 3-methyl-2-oxobutanoate [mitochondrion] + L-glutamate [mitochondrion]
   Genes: BAT1 [YHR208W]

364. valine transaminase, mitochondiral (reversible) (No1)
   3-methyl-2-oxobutanoate [mitochondrion] + L-glutamate [mitochondrion] + 2.584e-07 prot_P38891 [cytoplasm] -> 2-oxoglutarate [mitochondrion] + L-valine [mitochondrion]
   Genes: BAT1 [YHR208W]

365. homocitrate synthase (No1)
   2-oxoglutarate [mitochondrion] + acetyl-CoA [mitochondrion] + H2O [mitochondrion] + 0.00045021 prot_Q12122 [cytoplasm] -> CoA [mitochondrion] + H+ [mitochondrion] + homocitrate [mitochondrion]
   Genes: LYS21 [YDL131W]

366. 2-methylcitrate dehydratase (No1)
   homocitrate [mitochondrion] + 0.00011111 prot_P49367 [cytoplasm] -> but-1-ene-1,2,4-tricarboxylic acid [mitochondrion] + H2O [mitochondrion]
   Genes: LYS4 [YDR234W]

367. homoacontinate hydratase (arm)
   but-1-ene-1,2,4-tricarboxylic acid + H2O -> pmet_r_0542  (mitochondrion)
   Genes: ACO2 [YJL200C] or LYS4 [YDR234W]

368. homoacontinate hydratase (No1)
   pmet_r_0542 [mitochondrion] + 0.00037037 prot_P39533 [cytoplasm] -> homoisocitrate [mitochondrion]
   Genes: ACO2 [YJL200C]

369. homoisocitrate dehydrogenase (No1)
   homoisocitrate [mitochondrion] + NAD [mitochondrion] + 1.634e-05 prot_P40495 [cytoplasm] -> 2-oxoadipic acid [mitochondrion] + CO2 [mitochondrion] + H+ [mitochondrion] + NADH [mitochondrion]
   Genes: LYS12 [YIL094C]

370. homoacontinate hydratase (reversible) (arm)
   homoisocitrate -> pmet_r_0542_REV  (mitochondrion)
   Genes: ACO2 [YJL200C] or LYS4 [YDR234W]

371. homoacontinate hydratase (reversible) (No1)
   2.9551e-10 prot_P39533 [cytoplasm] + pmet_r_0542_REV [mitochondrion] -> but-1-ene-1,2,4-tricarboxylic acid [mitochondrion] + H2O [mitochondrion]
   Genes: ACO2 [YJL200C]

372. 2-methylcitrate dehydratase (reversible) (No1)
   but-1-ene-1,2,4-tricarboxylic acid [mitochondrion] + H2O [mitochondrion] + 0.00011111 prot_P49367 [cytoplasm] -> homocitrate [mitochondrion]
   Genes: LYS4 [YDR234W]

373. homoacontinate hydratase (reversible) (No2)
   0.00011111 prot_P49367 [cytoplasm] + pmet_r_0542_REV [mitochondrion] -> but-1-ene-1,2,4-tricarboxylic acid [mitochondrion] + H2O [mitochondrion]
   Genes: LYS4 [YDR234W]

374. homoacontinate hydratase (No2)
   0.00011111 prot_P49367 [cytoplasm] + pmet_r_0542 [mitochondrion] -> homoisocitrate [mitochondrion]
   Genes: LYS4 [YDR234W]

375. N-acteylglutamate synthase (arm)
   acetyl-CoA + L-glutamate -> pmet_r_0761  (mitochondrion)
   Genes: ARG2 [YJL071W] or ARG7 [YMR062C]

376. N-acteylglutamate synthase (No1)
   pmet_r_0761 [mitochondrion] + 0.0012626 prot_P40360 [cytoplasm] -> CoA [mitochondrion] + H+ [mitochondrion] + N-acetyl-L-glutamate [mitochondrion]
   Genes: ARG2 [YJL071W]

377. acetylglutamate kinase (No1)
   ATP [mitochondrion] + N-acetyl-L-glutamate [mitochondrion] + 3.6075e-05 prot_Q01217 [cytoplasm] -> ADP [mitochondrion] + N-acetyl-L-gamma-glutamyl phosphate [mitochondrion]
   Genes: ARG56 [YER069W]

378. N-acetyl-g-glutamyl-phosphate reductase (No1)
   H+ [mitochondrion] + N-acetyl-L-gamma-glutamyl phosphate [mitochondrion] + NADPH [mitochondrion] + 3.6075e-05 prot_Q01217 [cytoplasm] -> 2-acetamido-5-oxopentanoate [mitochondrion] + NADP(+) [mitochondrion] + phosphate [mitochondrion]
   Genes: ARG56 [YER069W]